Lipopolysaccharide biosynthesis in Fusobacterium varium ATCC 27725
Subsystem of 469618.10 (emmamglass/Bacterial_Pathogens_GENRE_Database), a genome-scale metabolic model of Fusobacterium varium ATCC 27725. It holds 22 reactions and 30 genes.
The model file names no subsystems; reactions are grouped by the subsystem or pathway that their identifiers have in BiGG, VMH, KEGG or MetaCyc, so a group may be only a fragment of its pathway.
The model names genes by KEGG entries, such as fva:FV113G1_08170. These are probably homologs, not this organism's own genes.

- Lipid X + UDP-2,3-bis(3-hydroxytetradecanoyl)glucosamine <-> Lipid A disaccharide + UDP in the cytosol. Udp-2,3-Bis(3-Hydroxytetradecanoyl)Glucosamine:2,3-Bis-(3-Hydroxytetradecanoyl)-Alpha-D-Glucosaminyl-1-Phosphate 2,3-Bis(3-Hydroxytetradecanoyl)-Glucosaminyltransferase (EC 2.4.1.182), encoded by fva:FV113G1_08170 or hmc:HYPMC_2860.
- ATP + Lipid A disaccharide <-> ADP + H+ + Lipid IV(A) in the cytosol. Lipid-A 4'-Kinase (EC 2.7.1.130), encoded by paeu:BN889_03330 or fva:FV113G1_27660.
- Lipid IV(A) + CMP-KDO <-> KDO-lipid IV(A) + CMP + H+ in the cytosol. Cmp-3-Deoxy-D-Manno-Oct-2-Ulosonate:Lipid Iva 3-Deoxy-D-Manno-Oct-2-Ulosonate Transferase (EC 2.4.99.12), encoded by frf:LO80_08285 or metg:HT051_13350 or hor:Hore_18890 or hhl:Halha_2401.
- CMP-KDO + KDO-lipid IV(A) <-> kdo2-lipid iva + CMP + H+ in the cytosol. Cmp-3-Deoxy-D-Manno-Oct-2-Ulosonate:(Kdo)-Lipid Iva 3-Deoxy-D-Manno-Oct-2-Ulosonate Transferase (EC 2.4.99.13), encoded by frf:LO80_08285 or metg:HT051_13350 or hor:Hore_18890 or hhl:Halha_2401.
- kdo2-lipid iva + Dodecanoyl-ACP <-> Lauroyl-KDO2-lipid IV(A) + ACP in the cytosol. LAUROYLACYLTRAN-RXN (EC 2.3.1.-, 2.3.1.241), encoded by fva:FV113G1_14130.
- kdo2-lipid a + ACP <-> Lauroyl-KDO2-lipid IV(A) + Myristoyl-ACP in the cytosol. Endotoxin Synthesis (myristoyl transferase) (EC 2.3.1.-), encoded by btrh:F543_17070.
- UDP-2,3-bis(3-hydroxytetradecanoyl)glucosamine + ACP <-> UDP-3-O-(beta-hydroxymyristoyl)-D-glucosamine + HMA in the cytosol. (3R)-3-Hydroxymyristoyl-[Acyl-Carrier Protein]:Udp-3-O-[(3R)-3-Hydroxymyristoyl]-Alpha-D-Glucosamine N-Acetyltransferase (EC 2.3.1.191), encoded by ful:C4N20_00040 or fus:HMPREF0409_01484 or fhw:RN87_00955.
- UDP-3-O-(beta-hydroxymyristoyl)-N-acetylglucosamine + H2O <-> UDP-3-O-(beta-hydroxymyristoyl)-D-glucosamine + Acetate in the cytosol. LpxC deacetylase (EC 3.5.1.108), encoded by fva:FV113G1_08130.
- UDP-N-acetylglucosamine + H+ + HMA <-> UDP-3-O-(beta-hydroxymyristoyl)-N-acetylglucosamine + ACP in the cytosol. (R)-3-Hydroxytetradecanoly-[Acyl-Carrier-Protein]:Udp-N-Acetyl-Glucosamine 3-O-(3-Hydroxytetradecanoyl)Transferase (EC 2.3.1.129), encoded by fva:FV113G1_08150.
- ATP + KDO-lipid IV(A) <-> 4-O-Phospho-alpha-Kdo-(2->6)-lipid IVA + ADP + H+ in the cytosol. Atp:(Kdo)-Lipid Iva 3-Deoxy-Alpha-D-Manno-Oct-2-Ulopyranose 4-Phosphotransferase (EC 2.7.1.166), encoded by mme:Marme_2846 or ksd:KS2013_266.
- Sedoheptulose7-phosphate <-> D-Glycero-D-manno-heptose7-phosphate in the cytosol. sedoheptulose 7-phosphate isomerase (EC 5.3.1.28), encoded by ful:C4N20_04105 or ful:C4N20_01240.
- ATP + D-Glycero-D-manno-heptose7-phosphate <-> ADP + H+ + D-Glycero-D-manno-heptose1-7-bisphosphate in the cytosol. D-glycero-D-manno-heptose 7-phosphate kinase (EC 2.7.1.167), encoded by fva:FV113G1_02910.
- D-Glycero-D-manno-heptose1-7-bisphosphate + H2O <-> D-Glycero-D-manno-heptose1-phosphate + Phosphate in the cytosol. D-Glycero-Beta-D-Manno-Heptose 1,7-Bisphosphate 7-Phosphohydrolase (EC 3.1.3.82), encoded by cjz:M635_02805 or fva:FV113G1_35060.
- ATP + D-Glycero-D-manno-heptose1-phosphate -> PPi + ADP-D-glycero-D-manno-heptose in the cytosol. D-glycero-D-manno-hepose 1-phosphate adenyltransferase (EC 2.7.7.70), encoded by fva:FV113G1_02910 or fva:FV113G1_06760.
- ADP-D-glycero-D-manno-heptose <-> ADP-L-glycero-D-manno-heptose in the cytosol. ADP-D-glycero-D-manno-heptose 6-epimerase (EC 5.1.3.20), encoded by fva:FV113G1_05140.
- Sedoheptulose7-phosphate <-> (5R)-5-[(1R)-1-hydroxy-2-(phosphonatooxy)ethyl]-alpha-D-lyxopyranose in the cytosol. D-glycero-alpha-D-manno-heptose 7-phosphate aldose-ketose-isomerase (EC 5.3.1.28), encoded by ful:C4N20_04105 or ful:C4N20_01240.
- ATP + (5R)-5-[(1R)-1-hydroxy-2-(phosphonatooxy)ethyl]-alpha-D-lyxopyranose <-> (5R)-5-[(1R)-1-hydroxy-2-(phosphonatooxy)ethyl]-1-O-phosphonato-alpha-D-lyxopyranose + ADP + H+ in the cytosol. ATP:D-glycero-alpha-D-manno-heptose 7-phosphate 1-phosphotransferase (EC 2.7.1.168), encoded by fva:FV113G1_09550.
- (5R)-5-[(1R)-1-hydroxy-2-(phosphonatooxy)ethyl]-1-O-phosphonato-alpha-D-lyxopyranose + H2O <-> 1-O-phosphonato-D-glycero-alpha-D-manno-heptopyranose + Phosphate in the cytosol. D-Glycero-Alpha-D-Manno-Heptose 1,7-Bisphosphate 7-Phosphohydrolase (EC 3.1.3.83), encoded by cjz:M635_02805 or fva:FV113G1_35060.
- 1-O-phosphonato-D-glycero-alpha-D-manno-heptopyranose + GTP <-> GDP-D-alpha-D-heptose + PPi in the cytosol. Gtp:D-Glycero-Alpha-D-Manno-Heptose 1-Phosphate Guanylyltransferase (EC 2.7.7.71), encoded by fva:FV113G1_09570.
- H2O + Phosphoenolpyruvate + D-Arabinose5-phosphate -> Phosphate + 3-Deoxy-D-manno-octulosonate8-phosphate in the cytosol. 2-Dehydro-3-deoxy-D-octonate-8-phosphate (EC 2.5.1.55, 4.1.2.16), encoded by ful:C4N20_07730.
- 3-Deoxy-D-manno-octulosonate8-phosphate + H2O -> KDO + Phosphate in the cytosol. 3-Deoxy-Manno-Octulosonate-8-Phosphatase (EC 3.1.3.45), encoded by fva:FV113G1_11990 or era:ERE_05920.
- CTP + KDO -> CMP-KDO + PPi + H+ in the cytosol. CTP:3-deoxy-D-manno-octulosonate cytidylyltransferase (EC 2.7.7.38), encoded by ful:C4N20_10570.